# Glycerophospholipid metabolism - Myroides sp. JBRI-B21084
KEGG pathway mcla00564
Organism: Myroides sp. JBRI-B21084 (Prokaryotes > Bacteria > Bacteroidota > Myroides)
The steps and any description are KEGG's general ones. This genome's genes are matched to them by orthology.
Class: Metabolism > Lipid metabolism

Phosphatidylethanolamine (PE) biosynthesis, PA => PS => PE (module M00093, complete in this genome)
1. Phosphatidate => CDP-diacylglycerol. CTP + Phosphatidate <=> Diphosphate + CDP-diacylglycerol (R01799, EC 2.7.7.41). Catalysed by phosphatidate cytidylyltransferase: P3875_04690.
2. CDP-diacylglycerol => Phosphatidylserine. CDP-diacylglycerol + L-Serine <=> CMP + Phosphatidylserine (R01800, EC 2.7.8.8). Catalysed by CDP-diacylglycerol---serine O-phosphatidyltransferase: P3875_04770.
3. Phosphatidylserine => Phosphatidylethanolamine. Phosphatidylserine <=> Phosphatidylethanolamine + CO2 (R02055, EC 4.1.1.65). Catalysed by phosphatidylserine decarboxylase: P3875_04685.

Further reactions
- 1,2-Diacyl-sn-glycerol => Phosphatidate. ATP + 1,2-Diacyl-sn-glycerol <=> ADP + Phosphatidate (R02240, EC 2.7.1.107). Catalysed by diacylglycerol kinase (ATP): P3875_00665.
- sn-Glycero-3-phosphocholine => sn-Glycerol 3-phosphate + Choline. sn-Glycero-3-phosphocholine + H2O <=> Choline + sn-Glycerol 3-phosphate (R01030, EC 3.1.4.46). Catalysed by glycerophosphoryl diester phosphodiesterase: P3875_07740.
- sn-Glycerol 3-phosphate <=> Glycerone phosphate. sn-Glycerol 3-phosphate + NAD+ <=> Glycerone phosphate + NADH + H+ (R00842, EC 1.1.1.94). Catalysed by glycerol-3-phosphate dehydrogenase (NAD(P)+): P3875_09805.
- 1-Acyl-sn-glycerol 3-phosphate => Phosphatidate. Phosphatidate + CoA <=> 1-Acyl-sn-glycerol 3-phosphate + Acyl-CoA (R02241, EC 2.3.1.51). Catalysed by 1-acyl-sn-glycerol-3-phosphate acyltransferase: P3875_09055, P3875_10950.
- sn-Glycerol 3-phosphate <=> Glycerone phosphate. sn-Glycerol 3-phosphate + NADP+ <=> Glycerone phosphate + NADPH + H+ (R00844, EC 1.1.1.94). Catalysed by glycerol-3-phosphate dehydrogenase (NAD(P)+): P3875_09805.
- sn-Glycerol 3-phosphate => CDP-glycerol. CTP + sn-Glycerol 3-phosphate <=> Diphosphate + CDP-glycerol (R00856, EC 2.7.7.39). Catalysed by glycerol-3-phosphate cytidylyltransferase: P3875_07040.
- sn-Glycero-3-phosphoethanolamine => Ethanolamine + sn-Glycerol 3-phosphate. sn-Glycero-3-phosphoethanolamine + H2O <=> Ethanolamine + sn-Glycerol 3-phosphate (R01470, EC 3.1.4.46). Catalysed by glycerophosphoryl diester phosphodiesterase: P3875_07740.
- Phosphatidylglycerol => Cardiolipin. 2 Phosphatidylglycerol <=> Cardiolipin + Glycerol (R07390, EC 2.7.8.-). Catalysed by cardiolipin synthase A/B: cls (P3875_10710).

Modules complete in this genome
- Phosphatidylethanolamine (PE) biosynthesis, PA => PS => PE (M00093)
